AGORA2 Helicobacter pylori Hp P 1b: Cell wall biosynthesis
Organism: Helicobacter pylori Hp P 1b
25 reactions and 25 genes.
Reactions are grouped by the subsystem they have in other AGORA2 strains.

reaction | equation | compartment | EC | gene rule | PMID
CDPEAS: R07384 | CMP + 2 H+ + Plasmenylethanolamine <-> 1-Alkenyl-2-acylglycerol + CDP-ethanolamine(1-) | cytoplasm | - | AYS57_RS03810 or WP_000967177.1 | -
ETHAAL: Ethanolamine ammonia-lyase | Ethanolamine -> Acetaldehyde + Ammonium | cytoplasm | 4.3.1.7 | AYS57_RS06605 or WP_000893819.1 | -
G1PACT: glucosamine-1-phosphate N-acetyltransferase | Acetyl-CoA + D-Glucosamine 1-phosphate -> N-Acetyl-D-glucosamine 1-phosphate + CoA + H+ | cytoplasm | 2.3.1.157 | 992098.3.989_5_4.peg | -
GLNSP1: glutamine synthetase (uaaAgld) | ATP + Ammonium + Undecaprenyl-diphospho-N-acetylmuramoyl-(N-acetylglucosamine)-L-alanyl-D-glutamyl-L-lysyl-D-alanyl-D-alanine -> ADP + H+ + phosphate + Undecaprenyl-diphospho-N-acetylmuramoyl-(N-acetylglucosamine)-L-alanyl-D-glutaminyl-L-lysyl-D-alanyl-D-alanine | cytoplasm | 6.3.1.2 | AYS57_RS03900 | -
HDG3PACT: Hexadecanoyl(palmitoyl)-glycerol-3-phosphate O-acyltransferase | Glycerol 3-phosphate + fa6coa,Iso-C16:0 CoA Isohexadecanoyl-CoA <-> 1-hexadecanoyl-sn-glycerol 3-phosphate + CoA | cytoplasm | - | WP_001894906.1 or (AYS57_RS02180 and AYS57_RS00540) | -
PGAMT: phosphoglucosamine mutase | D-Glucosamine 1-phosphate <-> D-Glucosamine 6-phosphate | cytoplasm | 5.4.2.10 | 992098.3.1559_3.peg or 992098.3.311_3.peg | -
SGAT: Stearoyl-glycerol-3-phosphate O-acyltransferase | Glycerol 3-phosphate + Stearoyl-CoA (n-C18:0CoA) -> 1-octadecanoyl-sn-glycerol 3-phosphate + CoA | cytoplasm | - | WP_001894906.1 or (AYS57_RS00540 and AYS57_RS02180) | -
TDG3PACT: Tetradecanoyl-CoA(myristoyl)-glycerol-3-phosphate O-acyltransferase | Glycerol 3-phosphate + Tetradecanoyl-CoA (n-C14:0CoA) <-> 1-tetradecanoyl-sn-glycerol 3-phosphate + CoA | cytoplasm | - | WP_001894906.1 or (AYS57_RS00540 and AYS57_RS02180) | -
TDPDRE: DTDP-4-Dehydrorhamnose 3, 5-Epimerase | dTDP-4-dehydro-6-deoxy-alpha-D-glucose(2-) -> dTDP-4-dehydro-6-deoxy-L-mannose(2-) | cytoplasm | 5.1.3.13 | - | -
UAPGR: UDP-N-acetylenolpyruvoylglucosamine reductase | H+ + NADPH + UDP-N-acetyl-3-O-(1-carboxyvinyl)-D-glucosamine -> NADP+ + UDP-N-acetylmuramate | cytoplasm | 1.1.1.158 | WP_000890964.1 or AYS57_RS00065 | -
UAMAS: UDP-N-acetylmuramoyl-L-alanine synthetase | L-alanine + ATP + UDP-N-acetylmuramate -> ADP + H+ + phosphate + UDP-N-acetylmuramoyl-L-alanine | cytoplasm | 6.3.2.8 | AYS57_RS04465 or WP_000897463.1 | -
UAMAGS: UDP-N-acetylmuramoyl-L-alanyl-D-glutamate synthetase | ATP + D-Glutamate + UDP-N-acetylmuramoyl-L-alanine -> ADP + H+ + phosphate + UDP-N-acetylmuramoyl-L-alanyl-D-glutamate | cytoplasm | 6.3.2.9 | WP_000703432.1 or AYS57_RS03815 | -
AMAGLL: UDP-N-acetylmuramoyl-L-alanyl-D-glutamate:L-lysine ligase | ATP + L-lysine + UDP-N-acetylmuramoyl-L-alanyl-D-glutamate <-> ADP + H+ + phosphate + UDP-N-acetylmuramoyl-L-alanyl-alpha-D-glutamyl-L-lysine | cytoplasm | - | AYS57_RS05130 or WP_000816532.1 | -
UAAGDS: UDP-N-acetylmuramoyl-L-alanyl-D-glutamyl-meso-2,6-diaminopimelate synthetase | meso-2,6-Diaminoheptanedioate + ATP + UDP-N-acetylmuramoyl-L-alanyl-D-glutamate -> ADP + H+ + phosphate + UDP-N-acetylmuramoyl-L-alanyl-D-gamma-glutamyl-meso-2,6-diaminopimelate | cytoplasm | 6.3.2.13 | AYS57_RS00460 | -
UGMDDS: UDP-N-acetylmuramoyl-L-alanyl-D-glutamyl-meso-2,6-diaminopimeloyl-D-alanyl-D-alanine synthetase | D-Alanyl-D-alanine + ATP + UDP-N-acetylmuramoyl-L-alanyl-D-gamma-glutamyl-meso-2,6-diaminopimelate -> ADP + H+ + phosphate + UDP-N-acetylmuramoyl-L-alanyl-D-glutamyl-meso-2,6-diaminopimeloyl-D-alanyl-D-alanine | cytoplasm | 6.3.2.15 | - | -
PAPPT3: phospho-N-acetylmuramoyl-pentapeptide-transferase (meso-2,6-diaminopimelate) | Undecaprenyl phosphate + UDP-N-acetylmuramoyl-L-alanyl-D-glutamyl-meso-2,6-diaminopimeloyl-D-alanyl-D-alanine -> Undecaprenyl-diphospho-N-acetylmuramoyl-L-alanyl-D-glutamyl-meso-2,6-diaminopimeloyl-D-alanyl-D-alanine + UMP | cytoplasm | 2.7.8.13 | WP_000967177.1 or AYS57_RS03810 | -
UAGPT3: UDP-N-acetylglucosamine-N-acetylmuramyl-(pentapeptide)pyrophosphoryl-undecaprenol N-acetylglucosamine transferase | UDP-N-acetyl-alpha-D-glucosamine(2-) + Undecaprenyl-diphospho-N-acetylmuramoyl-L-alanyl-D-glutamyl-meso-2,6-diaminopimeloyl-D-alanyl-D-alanine -> H+ + Undecaprenyl-diphospho-N-acetylmuramoyl-(N-acetylglucosamine)-L-ala-D-glu-meso-2,6-diaminopimeloyl-D-ala-D-ala + UDP | cytoplasm | 2.4.1.227 | WP_000666627.1 or AYS57_RS06830 | -
GLNSP3: glutamine synthetase (uaagmda) | ATP + Ammonium + Undecaprenyl-diphospho-N-acetylmuramoyl-(N-acetylglucosamine)-L-ala-D-glu-meso-2,6-diaminopimeloyl-D-ala-D-ala -> ADP + H+ + phosphate + Undecaprenyl-diphospho-N-acetylmuramoyl-(N-acetylglucosamine)-L-alanyl-D-glutaminyl-meso-2,6-diaminopimeloyl-D-alanyl-D-alanine | cytoplasm | 6.3.1.2 | AYS57_RS03900 | -
PEPGLY: Peptidoglycan subunit synthesis | Peptidoglycan polymer (n-1 subunits) + H+ + Undecaprenyl-diphospho-N-acetylmuramoyl-(N-acetylglucosamine)-L-ala-D-glu-meso-2,6-diaminopimeloyl-D-ala-D-ala -> Peptidoglycan polymer (n subunits) + CO2 + Undecaprenyl diphosphate | cytoplasm | - | AYS57_RS04335 | -
UDCPDP: undecaprenyl-diphosphatase | H2O + Undecaprenyl diphosphate -> H+ + phosphate + Undecaprenyl phosphate | cytoplasm | 3.6.1.27 | - | -
PAPPT2: phospho-N-acetylmuramoyl-pentapeptide-transferase (gamma-glutamate) | UDP-N-acetylmuramoyl-L-alanyl-gamma-D-glutamyl-L-lysyl-D-alanyl-D-alanine + Undecaprenyl phosphate -> Undecaprenyl-diphospho-N-acetylmuramoyl-L-alanyl-gamma-D-glutamyl-L-lysyl-D-alanyl-D-alanine + UMP | cytoplasm | 2.7.8.13 | WP_000967177.1 or AYS57_RS03810 | -
UAGPT2: UDP-N-acetylglucosamine-N-acetylmuramyl-(pentapeptide)pyrophosphoryl-undecaprenol N-acetylglucosamine transferase | Undecaprenyl-diphospho-N-acetylmuramoyl-L-alanyl-gamma-D-glutamyl-L-lysyl-D-alanyl-D-alanine + UDP-N-acetyl-alpha-D-glucosamine(2-) -> H+ + Undecaprenyl-diphospho-N-acetylmuramoyl-(N-acetylglucosamine)-L-alanyl-gamma-D-glutamyl-L-lysyl-D-alanyl-D-alanine + UDP | cytoplasm | 2.4.1.227 | WP_000666627.1 or AYS57_RS06830 | -
GLNSP2: glutamine synthetase (uaaGgla) | ATP + Ammonium + Undecaprenyl-diphospho-N-acetylmuramoyl-(N-acetylglucosamine)-L-alanyl-gamma-D-glutamyl-L-lysyl-D-alanyl-D-alanine -> ADP + H+ + phosphate + Undecaprenyl-diphospho-N-acetylmuramoyl-(N-acetylglucosamine)-L-alanyl-D-isoglutaminyl-L-lysyl-D-alanyl-D-alanine | cytoplasm | 6.3.1.2 | AYS57_RS03900 | -
UDCPDPS: Undecaprenyl diphosphate synthase | Farnesyl diphosphate + 8 Isopentenyl diphosphate -> 8 Diphosphate + Undecaprenyl diphosphate | cytoplasm | 2.5.1.31 | AYS57_RS07175 | -
URFGTT | 2-Octaprenyl-6-methoxy-1,4-benzoquinone + S-Adenosyl-L-methionine -> 2-Octaprenyl-3-methyl-6-methoxy-1,4-benzoquinone + S-Adenosyl-L-homocysteine + H+ | cytoplasm | 2.1.1.- | 992098.3.89_13.peg | -